# Cardiolipin Biosynthesis CL(18:0/20:5(5Z,8Z,11Z,14Z,17Z)/20:4(5Z,8Z,11Z,14Z)/18:1(9Z)) (SMP0251518)

Organism: Homo sapiens
Category: Metabolite Pathway / Metabolic

## Description
Cardiolipin (CL) is an important component of the inner mitochondrial membrane where it constitutes about 20% of the total lipid composition. It is essential for the optimal function of numerous enzymes that are involved in mitochondrial energy metabolism (Wikipedia). Cardiolipin biosynthesis occurs mainly in the mitochondria, but there also exists an alternative synthesis route for CDP-diacylglycerol that takes place in the endoplasmic reticulum. This second route may supplement this pathway. All membrane-localized enzymes are coloured dark green in the image. First, dihydroxyacetone phosphate (or glycerone phosphate) from glycolysis is used by the cytosolic enzyme glycerol-3-phosphate dehydrogenase [NAD(+)] to synthesize sn-glycerol 3-phosphate. Second, the mitochondrial outer membrane enzyme glycerol-3-phosphate acyltransferase esterifies an acyl-group to the sn-1 position of sn-glycerol 3-phosphate to form 1-acyl-sn-glycerol 3-phosphate (lysophosphatidic acid or LPA). Third, the enzyme 1-acyl-sn-glycerol-3-phosphate acyltransferase converts LPA into phosphatidic acid (PA or 1,2-diacyl-sn-glycerol 3-phosphate) by esterifying an acyl-group to the sn-2 position of the glycerol backbone. PA is then transferred to the inner mitochondrial membrane to continue cardiolipin synthesis. Fourth, magnesium-dependent phosphatidate cytidylyltransferase catalyzes the conversion of PA into CDP-diacylglycerol. Fifth, CDP-diacylglycerol--glycerol-3-phosphate 3-phosphatidyltransferase synthesizes phosphatidylglycerophosphate (PGP). Sixth, phosphatidylglycerophosphatase and protein-tyrosine phosphatase dephosphorylates PGP to form phosphatidylglycerol (PG). Last, cardiolipin synthase catalyzes the synthesis of cardiolipin by transferring a phosphatidyl group from a second CDP-diacylglycerol to PG. It requires a divalent metal cation cofactor.

## Proteins
Glycerol-3-phosphate dehydrogenase [NAD(+)], cytoplasmic (GPD1, P21695); 1-Acyl-sn-glycerol-3-phosphate acyltransferase epsilon (AGPAT5, Q9NUQ2); Phosphatidate cytidylyltransferase 2 (CDS2, O95674); CDP-diacylglycerol--glycerol-3-phosphate 3-phosphatidyltransferase, mitochondrial (PGS1, Q32NB8); Phosphatidylglycerophosphatase and protein-tyrosine phosphatase 1 (PTPMT1, Q8WUK0); Cardiolipin synthase (CRLS1, Q9UJA2); Glycerol-3-phosphate acyltransferase

## Genes in the diagram
GPAM

## Metabolites
CDP-DG(18:0/20:5(5Z,8Z,11Z,14Z,17Z)); CDP-DG(20:4(5Z,8Z,11Z,14Z)/18:1(9Z)); Coenzyme A; Cytidine monophosphate; Cytidine triphosphate; Dihydroxyacetone phosphate; Eicosapentaenoyl-CoA; Glycerol 3-phosphate; Heptadecanoyl-CoA; Hydrogen Ion; LysoPA(18:0/0:0); NAD; NADH; PA(18:0/20:5(5Z,8Z,11Z,14Z,17Z)); PG(16:0/16:0); PGP(18:0/20:5(5Z,8Z,11Z,14Z,17Z)); Phosphate; Pyrophosphate; Water

## Reactions among these elements
1. Dihydroxyacetone phosphate + NADH => Glycerol 3-phosphate + NAD; catalyst: Glycerol-3-phosphate dehydrogenase [NAD(+)], cytoplasmic (GPD1)
2. CDP-DG(18:0/20:5(5Z,8Z,11Z,14Z,17Z)) + Glycerol 3-phosphate => PGP(18:0/20:5(5Z,8Z,11Z,14Z,17Z)) + Cytidine monophosphate; catalyst: CDP-diacylglycerol--glycerol-3-phosphate 3-phosphatidyltransferase, mitochondrial
3. LysoPA(18:0/0:0) + Eicosapentaenoyl-CoA => Coenzyme A + PA(18:0/20:5(5Z,8Z,11Z,14Z,17Z)); catalyst: 1-Acyl-sn-glycerol-3-phosphate acyltransferase epsilon

## References
PMID 16678169, PMID 21173190, PMID 22409430, PMID 18238778, PMID 16460752, PMID 24549054, PMID 7772607, PMID 14702039, PMID 17974005